Thiamine metabolism in Streptococcus pyogenes
Subsystem of 1314.999 (emmamglass/Bacterial_Pathogens_GENRE_Database), a genome-scale metabolic model of Streptococcus pyogenes. It holds 3 reactions and 4 genes.
The model file names no subsystems; reactions are grouped by the subsystem or pathway that their identifiers have in BiGG, VMH, KEGG or MetaCyc, so a group may be only a fragment of its pathway.
The model names genes by KEGG entries, such as strm:M444_22875. These are probably homologs, not this organism's own genes.

- Thiamine phosphate + H2O → Thiamin + Phosphate + H+ in the cytosol. Rxnqt-4191.D (EC 3.1.3.-, 3.1.3.100, 3.1.3.2), encoded by strm:M444_22875 or spyo:STAB901_01355 or psuu:Psuf_007680.
- ATP + Thiamin ⇌ AMP + TPP + H+ in the cytosol. Thiamine Pyrophosphokinase (EC 2.7.6.2), encoded by soz:Spy49_0225.
- H2O + TPP ⇌ Phosphate + H+ + Thiamine phosphate in the cytosol. Thiamin Diphosphate Phosphohydrolase (EC 3.6.1.15), encoded by strm:M444_22875 or spyo:STAB901_01355 or psuu:Psuf_007680.

Genes: strm:M444_22875, spyo:STAB901_01355, psuu:Psuf_007680, soz:Spy49_0225